One subsystem of 867 (emmaatlls/git_repository_emma), a genome-scale metabolic model of an organism or community that the file does not name: 4 reactions and 3 genes.
The model file names no subsystems; reactions are grouped by the subsystem or pathway that their identifiers have in BiGG, VMH, KEGG or MetaCyc, so a group may be only a fragment of its pathway.

- CoA + R Mevalonate + 2 NADP+ ⇌ 2 H+ + Hydroxymethylglutaryl CoA + 2 NADPH in the cytosol. Hydroxymethylglutaryl CoA reductase (EC 1.1.1.34), encoded by NKCLLO_03362. MetaNetX MNXR100659.
- ATP + R Mevalonate → R 5 Phosphomevalonate + ADP + H+ in the cytosol. Mevalonate kinase  atp (EC 2.7.1.36), encoded by NKCLLO_03327. Rhea 17065, 17066; KEGG R02245; MetaNetX MNXR101495.
- R 5 Phosphomevalonate + ATP → R 5 Diphosphomevalonate + ADP in the cytosol. Phosphomevalonate kinase (EC 2.7.4.2), no gene assigned. Rhea 16341, 16342; KEGG R03245; MetaNetX MNXR103043.
- R 5 Diphosphomevalonate + ATP → ADP + CO2 + Isopentenyl diphosphate + Phosphate in the cytosol. Diphosphomevalonate decarboxylase (EC 4.1.1.33), encoded by NKCLLO_03326. Rhea 23732, 23733; KEGG R01121; MetaNetX MNXR97776.

Genes: NKCLLO_03326, NKCLLO_03362, NKCLLO_03327

Subsystem: Sterol Biosynthesis